D-Glutamine and D-glutamate metabolism in an organism or community that the file does not name
Subsystem of acAMD-5 (celawson87/reverseEcology), a genome-scale metabolic model of an organism or community that the file does not name. It holds 3 reactions and 3 genes.
The model file names no subsystems; reactions are grouped by the subsystem or pathway that their identifiers have in BiGG, VMH, KEGG or MetaCyc, so a group may be only a fragment of its pathway.

reaction | equation | compartment | EC | gene rule | PMID
rxn00193_c: L-Glutamate racemase | L-Glutamate <=> D-Glutamate | cytosol | 5.1.1.3 | acAMD-5_CDS_1947 | -
rxn02008_c: UDP-N-acetylmuramoyl-L-alanine:D-glutamate ligase(ADP-forming) | ATP + D-Glutamate + UDP-N-acetylmuramoyl-L-alanine => ADP + Phosphate + H+ + UDP-N-acetylmuramoyl-L-alanyl-D-glutamate | cytosol | 6.3.2.9 | acAMD-5_CDS_1497 | -
rxn02286_c: UDP-N-acetylmuramate:L-alanine ligase (ADP-forming) | ATP + L-Alanine + UDP-MurNAc => ADP + Phosphate + H+ + UDP-N-acetylmuramoyl-L-alanine | cytosol | 6.3.2.8 | acAMD-5_CDS_1501 | -

Genes: acAMD-5_CDS_1947, acAMD-5_CDS_1501, acAMD-5_CDS_1497